One subsystem of AGORA2 Escherichia coli 2866550, a genome-scale metabolic model of Escherichia coli 2866550, version 2.01: 18 reactions and 31 genes.

1. N-Acetylneuraminate lyase, EC 4.1.3.3
   N-acetylneuraminate → N-acetyl-D-mannosamine + Pyruvate  (cytosol)
   Genes: (WP_000224721.1 or EC2866550_RS05800) or (WP_000224721.1 or EC2866550_RS05800)

2. N-Acetyl-D-Mannosamine Kinase, EC 2.7.1.60
   N-acetyl-D-mannosamine + ATP → N-acetyl-D-mannosamine 6-phosphate(2-) + ADP + H+  (cytosol)
   Genes: WP_000209003.1 or EC2866550_RS05815

3. N-acetylmannosamine 6-phosphate epimerase, EC 5.1.3.9
   N-acetyl-D-mannosamine 6-phosphate(2-) ⇌ N-acetyl-D-glucosamine 6-phosphate(2-)  (cytosol)
   Genes: WP_001707325.1 or EC2866550_RS05810

4. Phosphoacetylglucosamine Mutase, EC 5.4.2.3
   N-acetyl-D-glucosamine 6-phosphate(2-) ⇌ N-Acetyl-D-glucosamine 1-phosphate  (cytosol)
   Genes: EC2866550_RS00125 or WP_000816471.1 or WP_000090624.1

5. UDP-N-Acetylglucosamine Diphosphorylase, EC 2.7.7.23
   N-Acetyl-D-glucosamine 1-phosphate + H+ + UTP → Diphosphate + UDP-N-acetyl-alpha-D-glucosamine(2-)  (cytosol)
   Genes: 1116029.3.4374_5_4.peg

6. UDP-N-acetylglucosamine 2-epimerase, EC 5.1.3.14
   UDP-N-acetyl-alpha-D-glucosamine(2-) ⇌ UDP-N-acetyl-D-mannosamine  (cytosol)
   Genes: WP_000866670.1 or EC2866550_RS03170

7. UDP-N-acetyl-D-mannosamine oxidoreductase, EC 1.1.1.336
   H2O + 2 NAD+ + UDP-N-acetyl-D-mannosamine → 3 H+ + 2 NADH + UDP-N-acetyl-D-mannosaminouronate  (cytosol)
   Genes: WP_000006625.1 or EC2866550_RS03165

8. UDP-N-acetyl-D-glucosamine 2-epimerase (Hydrolysis), EC 3.2.1.183, 5.1.3.14, 5.1.3.7
   H2O + UDP-N-acetyl-alpha-D-glucosamine(2-) ⇌ N-acetyl-D-mannosamine + H+ + UDP  (cytosol)
   Genes: EC2866550_RS03170 or WP_000866670.1

9. N-Acetyl-D-mannosamine 6-phosphate hydrolase
   N-acetyl-D-mannosamine + phosphate ⇌ N-acetyl-D-mannosamine 6-phosphate(2-) + H2O  (cytosol)
   Genes: WP_001388000.1

10. UDP-N-Acetylglucosamine 4-Epimerase, EC 5.1.3.7
   UDP-N-acetyl-alpha-D-glucosamine(2-) ⇌ UDP-N-acetyl-D-galactosamine(2-)  (cytosol)
   Genes: EC2866550_RS19420 or (EC2866550_RS19420 or WP_001708745.1)

11. UDP-N-acetylglucosamine acyltransferase, EC 2.3.1.129
   (R)-3-Hydroxytetradecanoyl-[acyl-carrier protein] + UDP-N-acetyl-alpha-D-glucosamine(2-) ⇌ acyl carrier protein + UDP-3-O-(3-hydroxytetradecanoyl)-N-acetylglucosamine  (cytosol)
   Genes: EC2866550_RS22095 or WP_000565966.1

12. UDP-N-acetylglucosamine 1-carboxyvinyltransferase (EC 2.5.1.7)
   Phosphoenolpyruvate + UDP-N-acetyl-alpha-D-glucosamine(2-) ⇌ phosphate + UDP-N-acetyl-3-O-(1-carboxyvinyl)-D-glucosamine  (cytosol)
   Genes: EC2866550_RS05950 or WP_001456624.1

13. N-Acetylglucosamine-6-Phosphate Deacetylase, EC 3.5.1.25
   N-acetyl-D-glucosamine 6-phosphate(2-) + H2O → Acetate + D-Glucosamine 6-phosphate  (cytosol)
   Genes: WP_001324786.1 or EC2866550_RS19815 or WP_000271155.1

14. Glucosamine-6-Phosphate Deaminase, EC 3.5.99.6
   D-Glucosamine 6-phosphate + H2O → D-Fructose 6-phosphate + Ammonium  (cytosol)
   Genes: WP_000766897.1 or WP_001237070.1 or EC2866550_RS19810

15. Glutamine-Fructose-6-Phosphate Transaminase, EC 2.6.1.16
   D-Fructose 6-phosphate + L-glutamine → D-Glucosamine 6-phosphate + L-glutamate  (cytosol)
   Genes: 1116029.3.4373.peg

16. Hexosaminidase, EC 3.2.1.52
   N,N-diacetylchitobiose + H2O ⇌ 2 N-acetyl-D-glucosamine  (cytosol)
   Genes: WP_001708816.1

17. UDPglucosamine 4-epimerase
   UDP-glucosamine ⇌ UDP-galactosamine  (cytosol)
   Genes: EC2866550_RS19420 or WP_001708745.1

18. Hexokinase (D-Glucosamine:ATP), EC 2.7.1.1, 2.7.1.8
   ATP + D-Glucosamine → ADP + D-Glucosamine 6-phosphate + H+  (cytosol)
   Genes: WP_001208134.1 or EC2866550_RS11380

Subsystem: Aminosugar metabolism